# Cardiolipin Biosynthesis CL(12:0/14:0/18:1(9Z)/22:0) (PW006292)

Organism: Saccharomyces cerevisiae S288C
Source: YMDB

## Proteins
Probable 1-acyl-sn-glycerol-3-phosphate acyltransferase (SLC1, YDL052C, P33333); Glycerol-3-phosphate O-acyltransferase 1 (GPT1, YBL011W, P32784); Glycerol-3-phosphate O-acyltransferase 2 (GPT2, YKR067W, P36148); Lysophospholipid acyltransferase (ALE1, YOR175C, Q08548); CDP-diacylglycerol--glycerol-3-phosphate 3-phosphatidyltransferase (PGS1, YCL004W, P25578); Phosphatidate cytidylyltransferase (CDS1, YBR029C, P38221); Cardiolipin synthase (CRD1, YDL142C, Q07560); Lipase 5 (TGL5, YOR081C, Q12043); Lipase 4 (TGL4, YKR089C, P36165); Phosphatidylglycerophosphatase GEP4, mitochondrial (GEP4, YHR100C, P38812); Taz1p (N1NWI7); Cld1p (N1P9W4); Mitochondrial distribution and morphology protein 35 (MDM35, YKL053C-A, O60200); Mitochondrial distribution and morphology protein 10 (MDM10, YAL010C, P18409); Maintenance of mitochondrial morphology protein 1 (MMM1, YLL006W, P41800); Mitochondrial distribution and morphology protein 34 (MDM34, YGL219C, P53083); Phosphatidate cytidylyltransferase, mitochondrial (TAM41, YGR046W, P53230); Protein UPS1, mitochondrial (UPS1, YLR193C, Q05776); Lysophosphatidic acid:oleoyl-CoA acyltransferase 1 (LOA1, YPR139C, Q06508); Mitochondrial distribution and morphology protein 12 (MDM12, YOL009C, Q92328)

## Metabolites
Coenzyme A; Glycerol 3-phosphate; Pyrophosphate; LPA(16:0/0:0); Cytidine triphosphate; Palmityl-CoA; Dihydroxyacetone phosphate; Cytidine monophosphate; NADPH; NADP; hexadec-2-enoyl-CoA; palmitoyl-CoA; hydron; water; phosphate; PA(16:0/16:1(9Z)); CL(12:0/14:0/18:1(9Z)/22:0); 1-MLCL(0:0/12:0/14:0/18:1(9Z)); 2-MLCL(12:0/14:0/18:1(9Z)/0:0); CDP-DG(12:0/14:0); CDP-DG(18:1(9Z)/22:0); PA(12:0/14:0); PGP(16:0/16:0); PG(16:0/16:0); Glycerone phosphate

## Reactions of these enzymes among the pathway's metabolites
1. PA(12:0/14:0) + Hydrogen Ion + Cytidine triphosphate => Pyrophosphate + CDP-DG(12:0/14:0); enzyme: Phosphatidate cytidylyltransferase (CDS1), Phosphatidate cytidylyltransferase, mitochondrial (TAM41)
2. CDP-DG(12:0/14:0) + Glycerol 3-phosphate => PGP(16:0/16:0) + Hydrogen Ion + Cytidine monophosphate; enzyme: CDP-diacylglycerol--glycerol-3-phosphate 3-phosphatidyltransferase (PGS1)
3. PGP(16:0/16:0) + water => phosphate + PG(16:0/16:0); enzyme: Phosphatidylglycerophosphatase GEP4, mitochondrial (GEP4)
4. PG(16:0/16:0) + CDP-DG(18:1(9Z)/22:0) => Cytidine monophosphate + Hydrogen Ion + CL(12:0/14:0/18:1(9Z)/22:0); enzyme: Cardiolipin synthase (CRD1)
5. CL(12:0/14:0/18:1(9Z)/22:0) => 1-MLCL(0:0/12:0/14:0/18:1(9Z)); enzyme: Cld1p (N1P9W4)
6. 2-MLCL(12:0/14:0/18:1(9Z)/0:0) => CL(12:0/14:0/18:1(9Z)/22:0); enzyme: Taz1p (N1NWI7)